Cysteine and methionine metabolism in Alicycliphilus denitrificans
Subsystem of 179636.0 (lanl/friendlyNets), a genome-scale metabolic model of Alicycliphilus denitrificans. It holds 22 reactions and 23 genes.
The model file names no subsystems; reactions are grouped by the subsystem or pathway that their identifiers have in BiGG, VMH, KEGG or MetaCyc, so a group may be only a fragment of its pathway.

reaction | equation | compartment | EC | gene rule | PMID
acetyl-CoA:L-serine O-acetyltransferase | Acetyl-CoA + L-Serine → CoA + O-Acetyl-L-serine | cytosol | 2.3.1.30 | QKD43244.1 | -
O3-acetyl-L-serine:hydrogen-sulfide 2-amino-2-carboxyethyltransferase | H2S + O-Acetyl-L-serine → Acetate + L-Cysteine | cytosol | 2.5.1.47, 2.5.1.65 | QKD45517.1 or QKD44629.1 | -
O3-Acetyl-L-serine acetate-lyase (adding hydrogen sulfide) | H2S2O3 + O-Acetyl-L-serine ⇌ S-sulfocysteine + Acetate + H+ | cytosol | 2.5.1.47, 2.5.1.48 | QKD44629.1 | -
L-Cysteine:2-oxoglutarate aminotransferase | 2-Oxoglutarate + L-Cysteine ⇌ Mercaptopyruvate + L-Glutamate | cytosol | 2.6.1.1, 2.6.1.3 | QKD45276.1 or QKD44313.1 or QKD45580.1 or QKD43686.1 | -
O-Succinyl-L-homoserine succinate-lyase (adding cysteine) | L-Cysteine + O-Succinyl-L-homoserine ⇌ (2R)-2-azaniumyl-4-{[(2R)-2-azaniumyl-2-carboxylatoethyl]sulfanyl}butanoate + Succinate + H+ | cytosol | 2.5.1.48, 4.2.99.9 | QKD44512.1 or QKD43545.1 or QKD43880.1 | -
L-cysteine:NAD+ oxidoreductase | NAD + 2 L-Cysteine → NADH + H+ + L-Cystine | cytosol | 1.8.1.6 | - | -
Coenzyme A:oxidized-glutathione oxidoreductase | L-Cystine + Sulfate → L-Cysteine + S-sulfocysteine | cytosol | 1.8.4.3 | - | -
L-cysteine:2-oxoglutarate aminotransferase | 2-Oxoglutarate + L-Cysteine → D-Glutamate + Mercaptopyruvate | cytosol | 2.6.1.1 | - | -
O3-acetyl-L-serine:L-homocysteine S-(2-amino-2-carboxyethyl)transferase | Homocysteine + O-Acetyl-L-serine → Acetate + H+ + (2R)-2-azaniumyl-4-{[(2R)-2-azaniumyl-2-carboxylatoethyl]sulfanyl}butanoate | cytosol | 2.5.1.134 | - | -
O4-succinyl-L-homoserine:hydrogen sulfide S-(3-amino-3-carboxypropyl)transferase | O-Succinyl-L-homoserine + H2S → Homocysteine + Succinate | cytosol | 2.5.1.-, 2.5.1.48 | QKD44512.1 or QKD43545.1 or QKD43880.1 | -
5-Methyltetrahydropteroyltri-L-glutamate:L-homocysteine S-methyltransferase | Homocysteine + 5-Methyltetrahydropteroyltri-L-glutamate ⇌ L-Methionine + Tetrahydropteroyltri-L-glutamate | cytosol | 2.1.1.14 | QKD44538.1 | -
ATP:L-methionine S-adenosyltransferase | H2O + ATP + L-Methionine → Phosphate + PPi + S-Adenosyl-L-methionine + H+ | cytosol | 2.5.1.6 | QKD42963.1 | -
S-adenosyl-L-methionine carboxy-lyase [(5-deoxy-5-adenosyl)(3-aminopropyl)methylsulfonium-forming] | S-Adenosyl-L-methionine + H+ → CO2 + S-Adenosylmethioninamine | cytosol | 4.1.1.50 | QKD43001.1 | -
S-Adenosylmethioninamine:putrescine 3-aminopropyltransferase | S-Adenosylmethioninamine + Putrescine → Spermidine + H+ + 5-Methylthioadenosine | cytosol | 2.5.1.16 | QKD43000.1 or QKD46151.1 or QKD43278.1 | -
Methylthioadenosine methylthioribohydrolase | 5-Methylthioadenosine + H2O ⇌ Adenine + 5-Methylthio-D-ribose | cytosol | 3.2.2.16, 3.2.2.9 | QKD45950.1 and QKD45950.1 | -
S-Adenosyl-L-homocysteine homocysteinylribohydrolase | H2O + S-Adenosyl-homocysteine ⇌ S-Ribosylhomocysteine + Adenine | cytosol | 3.2.2.9 | QKD45950.1 | -
L-methionine:oxidized-thioredoxin S-oxidoreductase | H2O + L-Methionine + trdox ⇌ L-Methionine S-oxide + trdrd | cytosol | 1.8.4.13, 1.8.4.14 | QKD43627.1 | -
O-acetyl-L-homoserine acetate-lyase (L-homocysteine forming) | O-Acetyl-L-homoserine + H2S2O3 + trdrd → Acetate + H+ + Sulfite + Homocysteine + trdox | cytosol | - | QKD44512.1 or QKD43545.1 or QKD43880.1 | -
5-Methyltetrahydrofolate:L-homocysteine S-methyltransferase | Homocysteine + 5-Methyltetrahydrofolate ⇌ L-Methionine + Tetrahydrofolate | cytosol | 2.1.1.13 | QKD42230.1 or QKD46217.1 | -
S-Adenosyl-L-homocysteine hydrolase | H2O + S-Adenosyl-homocysteine ⇌ Homocysteine + Adenosine | cytosol | 3.3.1.1 | QKD42237.1 or QKD42817.1 | -
Acetyl-CoA:L-homoserine O-acetyltransferase | Acetyl-CoA + L-Homoserine → CoA + O-Acetyl-L-homoserine | cytosol | 2.3.1.31 | QKD46183.1 | -
O-acetyl-L-homoserine:hydrogen sulfide S-(3-amino-3-carboxypropyl)transferase | H2S + O-Acetyl-L-homoserine → Acetate + Homocysteine | cytosol | 2.5.1.49, 4.2.99.10 | QKD44512.1 or QKD43545.1 or QKD43880.1 | -